Cardiolipin Biosynthesis CL(13:0/13:0/i-20:0/24:0) (SMP0303468)

Organism: Mus musculus
Category: Metabolite Pathway / Metabolic

Summary:
Cardiolipin (CL) is an important component of the inner mitochondrial membrane where it constitutes about 20% of the total lipid composition. It is essential for the optimal function of numerous enzymes that are involved in mitochondrial energy metabolism (Wikipedia). Cardiolipin biosynthesis occurs mainly in the mitochondria, but there also exists an alternative synthesis route for CDP-diacylglycerol that takes place in the endoplasmic reticulum. This second route may supplement this pathway. All membrane-localized enzymes are coloured dark green in the image. First, dihydroxyacetone phosphate (or glycerone phosphate) from glycolysis is used by the cytosolic enzyme glycerol-3-phosphate dehydrogenase [NAD(+)] to synthesize sn-glycerol 3-phosphate. Second, the mitochondrial outer membrane enzyme glycerol-3-phosphate acyltransferase esterifies an acyl-group to the sn-1 position of sn-glycerol 3-phosphate to form 1-acyl-sn-glycerol 3-phosphate (lysophosphatidic acid or LPA). Third, the enzyme 1-acyl-sn-glycerol-3-phosphate acyltransferase converts LPA into phosphatidic acid (PA or 1,2-diacyl-sn-glycerol 3-phosphate) by esterifying an acyl-group to the sn-2 position of the glycerol backbone. PA is then transferred to the inner mitochondrial membrane to continue cardiolipin synthesis. Fourth, magnesium-dependent phosphatidate cytidylyltransferase catalyzes the conversion of PA into CDP-diacylglycerol. Fifth, CDP-diacylglycerol--glycerol-3-phosphate 3-phosphatidyltransferase synthesizes phosphatidylglycerophosphate (PGP). Sixth, phosphatidylglycerophosphatase and protein-tyrosine phosphatase dephosphorylates PGP to form phosphatidylglycerol (PG). Last, cardiolipin synthase catalyzes the synthesis of cardiolipin by transferring a phosphatidyl group from a second CDP-diacylglycerol to PG. It requires a divalent metal cation cofactor.

References:
PMID 3027100, PMID 3755721, PMID 3015943, PMID 1721057, PMID 16682971, PMID 16141072